Murein Recycling in an organism or community that the file does not name
Subsystem of 1234_or_mb1_mdr_rdr_dp_mb2_lib_bz_fix (JorgeAEP/JorgeEspejel_MasterThesis), a genome-scale metabolic model of an organism or community that the file does not name. It holds 28 reactions and 32 genes.
The model file names no subsystems; reactions are grouped by the subsystem or pathway that their identifiers have in BiGG, VMH, KEGG or MetaCyc, so a group may be only a fragment of its pathway.

1. Tetrapeptide L,D-carboxypeptidase (periplasm) (4PCPpp)
   L-alanine-D-glutamate-meso-2,6-diaminoheptanedioate-D-alanine + H2O → L-alanine-D-glutamate-meso-2,6-diaminoheptanedioate + D-Alanine  (periplasm)
   Genes: ECPGAH_01399

2. Tripeptide (LalaDgluMdap) transport via ABC system (periplasm) (3PEPTabcpp)
   L-alanine-D-glutamate-meso-2,6-diaminoheptanedioate [periplasm] + ATP [cytosol] + H2O [cytosol] → L-alanine-D-glutamate-meso-2,6-diaminoheptanedioate [cytosol] + ADP [cytosol] + H+ [cytosol] + Phosphate [cytosol]
   Genes: ECPGAH_01441 or ECPGAH_01444 or ECPGAH_01445 or ECPGAH_01446 or (ECPGAH_01441 and ECPGAH_01444 and ECPGAH_01445) or (ECPGAH_05285 and ECPGAH_05622 and ECPGAH_05743) or (ECPGAH_01952 and ECPGAH_02602 and ECPGAH_05622 and ECPGAH_05743) or (ECPGAH_05285 and ECPGAH_05622 and ECPGAH_05743 and ECPGAH_05777) or (ECPGAH_05285 and ECPGAH_05743 and ECPGAH_05777 and ECPGAH_05943)

3. L-alanyl-gamma-D-glutamyl-meso-diaminopimelate hydrolase (LADGMDH)
   L-alanine-D-glutamate-meso-2,6-diaminoheptanedioate + H2O → Meso-2,6-Diaminoheptanedioate + L-alanine-D-glutamate  (cytosol)

4. L-alanyl-gamma-glutamate epimerase (ALAGLUE), EC 5.1.1.20
   L-alanine-D-glutamate ⇌ L-alanine-L-glutamate  (cytosol)
   Genes: ECPGAH_04091

5. L-alanyl-gamma-L-glutamate peptidase (LALGP), EC 3.4.13.18
   L-alanine-L-glutamate + H2O → L-Alanine + L-Glutamate  (cytosol)
   Genes: ECPGAH_00290 or ECPGAH_00447

6. Tetrapeptide (LalaDgluMdapDala) transport via ABC system (periplasm) (4PEPTabcpp)
   L-alanine-D-glutamate-meso-2,6-diaminoheptanedioate-D-alanine [periplasm] + ATP [cytosol] + H2O [cytosol] → L-alanine-D-glutamate-meso-2,6-diaminoheptanedioate-D-alanine [cytosol] + ADP [cytosol] + H+ [cytosol] + Phosphate [cytosol]
   Genes: ECPGAH_01441 or ECPGAH_01444 or ECPGAH_01445 or ECPGAH_01446 or (ECPGAH_05285 and ECPGAH_05743) or (ECPGAH_01441 and ECPGAH_01444 and ECPGAH_01445) or (ECPGAH_01952 and ECPGAH_02602 and ECPGAH_05252 and ECPGAH_05743) or (ECPGAH_05285 and ECPGAH_05743 and ECPGAH_05777 and ECPGAH_05943)

7. Tetrapeptide L,D-carboxypeptidase (4PCP)
   L-alanine-D-glutamate-meso-2,6-diaminoheptanedioate-D-alanine + H2O → L-alanine-D-glutamate-meso-2,6-diaminoheptanedioate + D-Alanine  (cytosol)

8. Murein D,D-endopeptidase (murein3px4p) (periplasm) (MDDEP2pp)
   H2O + Two disacharide linked murein units, tripeptide crosslinked tetrapeptide (A2pm->D-ala) (middle of chain) → Two linked disacharide tetrapeptide and tripeptide murein units (uncrosslinked, middle of chain)  (periplasm)
   Genes: ECPGAH_01399 or ECPGAH_01448 or ECPGAH_02249

9. Murein lytic transglycosylase (murein4p3p) (periplasm) (MLTGY2pp)
   Two linked disacharide tetrapeptide and tripeptide murein units (uncrosslinked, middle of chain) → N-Acetyl-D-glucosamine(anhydrous)N-Acetylmuramyl-tripeptide + N-Acetyl-D-glucosamine(anhydrous)N-Acetylmuramyl-tetrapeptide  (periplasm)
   Genes: ECPGAH_00304 or ECPGAH_00397 or ECPGAH_01521 or ECPGAH_01764 or ECPGAH_05179 or ECPGAH_05183

10. GlcNAc-anhMurNAc tripeptide transport in via proton symport (periplasm) (AGM3Pt2pp)
   N-Acetyl-D-glucosamine(anhydrous)N-Acetylmuramyl-tripeptide [periplasm] + H+ [periplasm] → N-Acetyl-D-glucosamine(anhydrous)N-Acetylmuramyl-tripeptide [cytosol] + H+ [cytosol]

11. N-Acetyl-D-glucosamine(anhydrous)N-Acetylmuramyl-tripeptide amidase (AGM3PA)
   N-Acetyl-D-glucosamine(anhydrous)N-Acetylmuramyl-tripeptide + H2O → L-alanine-D-glutamate-meso-2,6-diaminoheptanedioate + N-Acetyl-D-glucosamine(anhydrous)N-Acetylmuramic acid  (cytosol)

12. N-Acetyl-D-glucosamine(anhydrous)N-Acetylmuramyl beta -1,4-N-acetylglucosaminidase (AGMH)
   N-Acetyl-D-glucosamine(anhydrous)N-Acetylmuramic acid + H2O → N-Acetyl-D-glucosamine + 1,6-anhydrous-N-Acetylmuramate  (cytosol)
   Genes: ECPGAH_04314

13. N-acetylglucosamine kinase (ACGAMK), EC 2.7.1.59
   N-Acetyl-D-glucosamine + ATP → N-Acetyl-D-glucosamine 6-phosphate + ADP + H+  (cytosol)
   Genes: ECPGAH_03471 or ECPGAH_03592

14. 1,6-anhydrous-N-Acetylmuramate kinase (ANHMK)
   1,6-anhydrous-N-Acetylmuramate + ATP + H2O → N-acetylmuramate 6-phosphate + ADP + H+  (cytosol)
   Genes: ECPGAH_03464

15. N-Acetyl-D-glucosamine(anhydrous)N-Acetylmuramyl-tripeptide beta -1,4-N-acetylglucosaminidase (AGM3PH)
   N-Acetyl-D-glucosamine(anhydrous)N-Acetylmuramyl-tripeptide + H2O → N-Acetyl-D-glucosamine + 1,6-anhydrous-N-Acetylmuramyl-tripeptide  (cytosol)
   Genes: ECPGAH_04314

16. Anhydrous-N-Acetylmuramyl-tripeptide amidase (AM3PA)
   1,6-anhydrous-N-Acetylmuramyl-tripeptide + H2O → L-alanine-D-glutamate-meso-2,6-diaminoheptanedioate + 1,6-anhydrous-N-Acetylmuramate  (cytosol)

17. N-Acetyl-D-glucosamine(anhydrous)N-Acetylmuramyl-tetrapeptide L,D-carboxypeptidase (periplasmic) (AGM4PCPpp)
   N-Acetyl-D-glucosamine(anhydrous)N-Acetylmuramyl-tetrapeptide + H2O → D-Alanine + N-Acetyl-D-glucosamine(anhydrous)N-Acetylmuramyl-tripeptide  (periplasm)
   Genes: ECPGAH_01399

18. GlcNAc-anhMurNAc tetrapeptide transport in via proton symport (periplasm) (AGM4Pt2pp)
   N-Acetyl-D-glucosamine(anhydrous)N-Acetylmuramyl-tetrapeptide [periplasm] + H+ [periplasm] → N-Acetyl-D-glucosamine(anhydrous)N-Acetylmuramyl-tetrapeptide [cytosol] + H+ [cytosol]

19. N-Acetyl-D-glucosamine(anhydrous)N-Acetylmuramyl-tetrapeptide beta -1,4-N-acetylglucosaminidase (AGM4PH)
   N-Acetyl-D-glucosamine(anhydrous)N-Acetylmuramyl-tetrapeptide + H2O → N-Acetyl-D-glucosamine + 1,6-anhydrous-N-Acetylmuramyl-tetrapeptide  (cytosol)
   Genes: ECPGAH_04314

20. Anhydrous-N-Acetylmuramyl-tetrapeptide L,D-carboxypeptidase (AM4PCP)
   1,6-anhydrous-N-Acetylmuramyl-tetrapeptide + H2O → D-Alanine + 1,6-anhydrous-N-Acetylmuramyl-tripeptide  (cytosol)

21. Murein D,D-endopeptidase (murein5px4p) (periplasm) (MDDEP3pp)
   H2O + Two disacharide linked murein units, pentapeptide crosslinked tetrapeptide (A2pm->D-ala) (middle of chain) → Two linked disacharide pentapeptide and tetrapeptide murein units (uncrosslinked, middle of chain)  (periplasm)
   Genes: ECPGAH_01399 or ECPGAH_01448 or ECPGAH_02249

22. Murein D,D-endopeptidase (murein4px4px4p) (periplasm) (MDDEP4pp)
   H2O + Three disacharide linked murein units (tetrapeptide crosslinked tetrapeptide (A2pm->D-ala) & tetrapeptide corsslinked tetrapeptide (A2pm->D-ala)) (middle of chain) → Three disacharide linked murein units (tetrapeptide crosslinked tetrapeptide (A2pm->D-ala), one uncrosslinked tetrapaptide) (middle of chain)  (periplasm)
   Genes: ECPGAH_01399 or ECPGAH_01448 or ECPGAH_02249

23. Murein lytic transglycosylase (murein4px4p4p) (periplasm) (MLTGY4pp)
   Three disacharide linked murein units (tetrapeptide crosslinked tetrapeptide (A2pm->D-ala), one uncrosslinked tetrapaptide) (middle of chain) → N-Acetyl-D-glucosamine(anhydrous)N-Acetylmuramyl-tetrapeptide + Two disacharide linked murein units, tetrapeptide corsslinked tetrapeptide (A2pm->D-ala) (middle of chain)  (periplasm)
   Genes: ECPGAH_00304 or ECPGAH_00397 or ECPGAH_01521 or ECPGAH_01764 or ECPGAH_05179 or ECPGAH_05183

24. Murein D,D-endopeptidase (murein4px4p) (periplasm) (MDDEP1pp)
   H2O + Two disacharide linked murein units, tetrapeptide corsslinked tetrapeptide (A2pm->D-ala) (middle of chain) → Two linked disacharide tetrapeptide murein units (uncrosslinked, middle of chain)  (periplasm)
   Genes: ECPGAH_01399 or ECPGAH_01448 or ECPGAH_02249

25. Murein lytic transglycosylase (murein4p4p) (periplasm) (MLTGY1pp)
   Two linked disacharide tetrapeptide murein units (uncrosslinked, middle of chain) → 2 N-Acetyl-D-glucosamine(anhydrous)N-Acetylmuramyl-tetrapeptide  (periplasm)
   Genes: ECPGAH_00304 or ECPGAH_00397 or ECPGAH_01521 or ECPGAH_01764 or ECPGAH_05179 or ECPGAH_05183

26. Murein L,D-endopeptidase (murein3px3p) (periplasm) (MLDEP1pp)
   H2O + Two disacharide linked murein units, tripeptide crosslinked tripeptide (A2pm->A2pm) (middle of chain) → Two linked disacharide tripeptide murein units (uncrosslinked, middle of chain)  (periplasm)
   Genes: ECPGAH_01245 or ECPGAH_01448 or ECPGAH_02016 or ECPGAH_04040 or ECPGAH_04305

27. Murein lytic transglycosylase (murein3p3p) (periplasm) (MLTGY3pp)
   Two linked disacharide tripeptide murein units (uncrosslinked, middle of chain) → 2 N-Acetyl-D-glucosamine(anhydrous)N-Acetylmuramyl-tripeptide  (periplasm)
   Genes: ECPGAH_00304 or ECPGAH_00397 or ECPGAH_01521 or ECPGAH_01764 or ECPGAH_05179 or ECPGAH_05183

28. Murein L,D-endopeptidase (murein5px3p) (periplasm) (MLDEP2pp)
   H2O + Two disacharide linked murein units, pentapeptide corsslinked tripeptide (A2pm->A2pm) (middle of chain) → Two linked disacharide pentapeptide and tripeptide murein units (uncrosslinked, middle of chain)  (periplasm)
   Genes: ECPGAH_01245 or ECPGAH_01448 or ECPGAH_02016 or ECPGAH_04040 or ECPGAH_04305

Genes: ECPGAH_01441, ECPGAH_01444, ECPGAH_01445, ECPGAH_01446, ECPGAH_05285, ECPGAH_05622, ECPGAH_05743, ECPGAH_01952, ECPGAH_02602, ECPGAH_05777, ECPGAH_05943, ECPGAH_01399, ECPGAH_05252, ECPGAH_03471, ECPGAH_03592, ECPGAH_04314, ECPGAH_04091, ECPGAH_03464, ECPGAH_00290, ECPGAH_00447, ECPGAH_01448, ECPGAH_02249, ECPGAH_01245, ECPGAH_02016, ECPGAH_04040, ECPGAH_04305, ECPGAH_00304, ECPGAH_00397, ECPGAH_01521, ECPGAH_01764, ECPGAH_05179, ECPGAH_05183